D-Glutamine and D-glutamate metabolism in Levilactobacillus parabrevis ATCC 53295
Subsystem of Lactobacillus parabrevis ATCC 53295 (Tjmoutinho/Lactobacillus), a genome-scale metabolic model of Levilactobacillus parabrevis ATCC 53295. It holds 3 reactions and 2 genes.
The model file names no subsystems; reactions are grouped by the subsystem or pathway that their identifiers have in BiGG, VMH, KEGG or MetaCyc, so a group may be only a fragment of its pathway.

reaction | equation | compartment | EC | gene rule | PMID
rxn00193_c: glutamate racemase | L-Glutamate <=> D-Glutamate | cytosol | 5.1.1.3 | 1267003_._3_._peg_._2106 | -
rxn02008_c: UDP-N-acetylmuramoyl-L-alanine:D-glutamate ligase(ADP-forming) | ATP + D-Glutamate + UDP-N-acetylmuramoyl-L-alanine => ADP + Phosphate + H+ + UDP-N-acetylmuramoyl-L-alanyl-D-glutamate | cytosol | 6.3.2.9 | 1267003_._3_._peg_._1706 | -
rxn02286_c: UDP-N-acetylmuramate:L-alanine ligase (ADP-forming) | ATP + L-Alanine + UDP-MurNAc => ADP + Phosphate + H+ + UDP-N-acetylmuramoyl-L-alanine | cytosol | 6.3.2.8 | - | -